One subsystem of AGORA2 Escherichia coli 900105 10e, a genome-scale metabolic model of Escherichia coli 900105 10e, version 2.01: 3 reactions and 2 genes.

1. 6, 7-Dihydropteridine Reductase, EC 1.5.1.34
   6,7-dihydrobiopterin + H+ + NADH -> NAD+ + 5,6,7,8-tetrahydrobiopterin  (cytosol)
   Genes: EC900105_RS25785

2. GTP Cyclohydrolase I, EC 3.5.4.16
   GTP + H2O -> 7,8-dihydroneopterin 3-triphosphate(4-) + Formate + H+  (cytosol)
   Genes: 869695.4.4089_1.peg

3. NADPH:6, 7-Dihydropteridine Oxidoreductase Ec:1.5.1.34
   6,7-dihydrobiopterin + H+ + NADPH -> NADP+ + 5,6,7,8-tetrahydrobiopterin  (cytosol)
   Genes: EC900105_RS25785

Subsystem: Tetrahydrobiopterin metabolism